Valine, leucine and isoleucine biosynthesis in an organism or community that the file does not name
Subsystem of allOutput (diCenzo-GC/Rhizobium_review_article), a genome-scale metabolic model of an organism or community that the file does not name. It holds 9 reactions and 6 genes.
The model file names no subsystems; reactions are grouped by the subsystem or pathway that their identifiers have in BiGG, VMH, KEGG or MetaCyc, so a group may be only a fragment of its pathway.

- 2-Aceto-2-hydroxybutanoate <=> (R)-3-Hydroxy-3-methyl-2-oxopentanoate in the cytosol. (S)-2-aceto-2-hydroxybutanoate reductoisomerase reaction 1 (EC 1.1.1.86, 5.4.99.3), encoded by smc04346. PROTEIN_ASSOCIATION:IlvC;KEGG_RID:R05069;PROTEIN_CLASS:1.1.1.86;SUPPORT_LEVEL:Experimental;REFERENCES:de las Nieves Peltzer et al 2008; This study;The evidence from this study includes both Tn-seq and independent mutagenesis and confirmation of auxotrophy.
- NADP + 2,3-Dihydroxy-3-methylvalerate <=> NADPH + H+ + (R)-3-Hydroxy-3-methyl-2-oxopentanoate in the cytosol. (S)-2-aceto-2-hydroxybutanoate reductoisomerase reaction 2 (EC 1.1.1.86), encoded by smc04346. PROTEIN_ASSOCIATION:IlvC;KEGG_RID:R05068;PROTEIN_CLASS:1.1.1.86;SUPPORT_LEVEL:Experimental;REFERENCES:de las Nieves Peltzer et al 2008; This study;The evidence from this study includes both Tn-seq and independent mutagenesis and confirmation of auxotrophy.
- 2,3-Dihydroxy-3-methylvalerate => H2O + 3MOP in the cytosol. (R)-2 3-dihydroxy-3-methylpentanoate dehydratase (EC 4.2.1.9), encoded by smc04045. PROTEIN_ASSOCIATION:IlvD2;KEGG_RID:R05070;PROTEIN_CLASS:4.2.1.9;SUPPORT_LEVEL:Experimental;REFERENCES:de las Nieves Peltzer et al 2008; This study
- NADP + 2,3-Dihydroxy-isovalerate <=> NADPH + H+ + 2-Oxo-3-hydroxyisovalerate in the cytosol. (R)-2 3-dihydroxy-3-methylbutanoate oxidoreductase (EC 1.1.1.86), encoded by smc04346. PROTEIN_ASSOCIATION:IlvC;KEGG_RID:R04440;PROTEIN_CLASS:1.1.1.86;SUPPORT_LEVEL:Experimental;REFERENCES:de las Nieves Peltzer et al 2008; This study;The evidence from this study includes both Tn-seq and independent mutagenesis and confirmation of auxotrophy.
- H2O + Acetyl-CoA + 3-Methyl-2-oxobutanoate => CoA + H+ + 2-Isopropylmalate in the cytosol. 2-isopropylmalate synthase (EC 2.3.3.13, 4.1.3.12), encoded by smc02717. PROTEIN_ASSOCIATION:LeuA1;KEGG_RID:R01213;PROTEIN_CLASS:4.1.3.12;SUPPORT_LEVEL:Experimental;REFERENCES:Sanjuán-Pinilla et al 2002; de las Nieves Peltzer et al 2008
- 2-Isopropylmalate <=> H2O + 2-Isopropylmaleate in the cytosol. 2-isopropylmalate isomerase (EC 4.2.1.33), encoded by smc03795 and smc03823. PROTEIN_ASSOCIATION:(LeuD and LeuC);KEGG_RID:R03968;PROTEIN_CLASS:4.2.1.33;SUPPORT_LEVEL:Experimental;REFERENCES:de las Nieves Peltzer et al 2008; This study
- 3-Isopropylmalate <=> H2O + 2-Isopropylmaleate in the cytosol. 3-Isopropylmalate hydro-lyase (EC 4.2.1.33), encoded by smc03823 and smc03795. PROTEIN_ASSOCIATION:(LeuC and LeuD);KEGG_RID:R04001;PROTEIN_CLASS:4.2.1.33;SUPPORT_LEVEL:Experimental;REFERENCES:de las Nieves Peltzer et al 2008; This study
- NAD + 3-Isopropylmalate <=> NADH + H+ + 2-isopropyl-3-oxosuccinate in the cytosol. 3-isopropylmalate dehydrogenase (EC 1.1.1.85), encoded by smc04405. PROTEIN_ASSOCIATION:LeuB;KEGG_RID:R04426;PROTEIN_CLASS:1.1.1.85;SUPPORT_LEVEL:Experimental;REFERENCES:de las Nieves Peltzer et al 2008; This study
- H+ + 2-isopropyl-3-oxosuccinate => CO2 + 4MOP in the cytosol. 2-Oxo-4-methyl-3-carboxypentanoate decarboxylation, spontaneous (no gene). PROTEIN_ASSOCIATION:Spontaneous;KEGG_RID:R01652;PROTEIN_CLASS:;SUPPORT_LEVEL:;REFERENCES: